One subsystem of Path2Models BMID000000141745, a genome-scale metabolic model of Microcystis aeruginosa (strain NIES-843): 1 reaction and 1 gene.
The model assigns no subsystems; reactions are grouped by the KEGG pathway of their KEGG reaction, so a group may be only a fragment of its pathway. Arrows are two-way because the pipeline did not curate directions.

1. Acylamide aminohydrolase, EC 3.5.1.13, 3.5.1.4, 3.5.5.1
   H2O + benzamide ⇌ NH4(+) + benzoate  (intracellular)
   Genes: MAE_45950
   KEGG R05590

Subsystem: Aminobenzoate degradation